Lactobacillus crispatus strain UMNLC22 (Tjmoutinho/Lactobacillus): Geraniol degradation
Organism: Lactobacillus crispatus
3 reactions and 1 gene.
The model file names no subsystems; reactions are grouped by the subsystem or pathway that their identifiers have in BiGG, VMH, KEGG or MetaCyc, so a group may be only a fragment of its pathway.

1. rxn07875, EC 1.2.1.-, 1.2.1.86
   H2O + NAD + Geranial ⇌ NADH + 2 H+ + Geranic acid  (cytosol)
   Genes: 47770__SBML_DOTVSBML_DOT__peg_._1902

2. rxn07876, EC 1.2.1.-
   H2O + NAD + (R)-(+)-Citronellal ⇌ NADH + 2 H+ + Citronellate  (cytosol)
   Genes: 47770__SBML_DOTVSBML_DOT__peg_._1902

3. rxn07885, EC 1.2.1.-
   H2O + NAD + (S)-(-)-Citronellal ⇌ NADH + 2 H+ + Citronellate  (cytosol)
   Genes: 47770__SBML_DOTVSBML_DOT__peg_._1902